AGORA 1.03 Methanobrevibacter smithii ATCC 35061: genome-scale metabolic model of Methanobrevibacter smithii ATCC 35061
AGORA reconstructs the metabolism of human gut microbes semi-automatically (Magnusdottir et al. 2017, PMID 27893703).

The model has 714 reactions, 742 metabolites and 405 genes. Metabolites by compartment: cytosol 649, extracellular space 93.

Subsystems (reactions, genes):
- Exchange/demand reaction: 99, 27
- Transport, extracellular: 88, 36
- Fatty acid synthesis: 46, 5
- Nucleotide interconversion: 39, 17
- Vitamin B12 metabolism: 31, 23
- Cell wall biosynthesis: 31, 13
- Glycerophospholipid metabolism: 29, 4
- Valine, leucine, and isoleucine metabolism: 22, 17
- Peptide metabolism: 18, 2
- Methane metabolism: 15, 36
- Glycine, serine, alanine, and threonine metabolism: 15, 12
- NAD metabolism: 13, 9
- Citric acid cycle: 12, 19
- Glycolysis/gluconeogenesis: 12, 8
- Ubiquinone and other terpenoid-quinone biosynthesis: 12, 4
- Pyrimidine synthesis: 12, 12
- Methionine and cysteine metabolism: 11, 9
- Purine synthesis: 11, 10
- Histidine metabolism: 11, 9
- Phenylalanine metabolism: 11, 13
- Tryptophan metabolism: 10, 12
- Arginine and proline metabolism: 9, 10
- Aminosugar metabolism: 9, 9
- Vitamin B2 metabolism: 9, 5
- CoA synthesis: 8, 7
- Thiamine metabolism: 8, 8
- Lysine metabolism: 7, 5
- Pyrimidine catabolism: 7, 2
- Glutamate metabolism: 7, 7
- Fatty acid oxidation: 6, 1
- Folate metabolism: 6, 2
- Terpenoid backbone biosynthesis: 6, 2
- Bile acid metabolism: 5, 2
- Purine catabolism: 5, 1
- Alanine and aspartate metabolism: 5, 9
- Cholesterol metabolism: 5, 3
- Squalene and cholesterol synthesis: 5, 3
- Pentose phosphate pathway: 5, 5
- Pyruvate metabolism: 4, 7
- Urea cycle: 4, 3
- Heme synthesis: 4, 4
- Tyrosine metabolism: 4, 6
- Vitamin B6 metabolism: 3, 3
- Nucleotide salvage pathway: 3, 2
- Reactions with no subsystem: 3, 1
- Others: 3, 3
- Biotin metabolism: 2, 1
- Glyoxylate and dicarboxylate metabolism: 2, 6
- Nucleotide sugar metabolism: 2, 2
- Galactose metabolism: 2, 3
- tRNA Charging: 2, 2
- Miscellaneous: 2, 0
- Fructose and mannose metabolism: 2, 3
- Benzoate degradation: 1, 1
- Tropane, piperidine and pyridine alkaloid biosynthesis: 1, 0
- Glutathione metabolism: 1, 2
- Nitrogen metabolism: 1, 0
- Tetrahydrobiopterin metabolism: 1, 1
- Inositol phosphate metabolism: 1, 1
- Butanoate metabolism: 1, 1
- Oxidative phosphorylation: 1, 1
- Lipopolysaccharide biosynthesis: 1, 1
- ROS detoxification: 1, 1
- Sulfur metabolism: 1, 1
- Pentose and glucuronate interconversions: 1, 3

Biomass reaction biomass537: 0.0057915 acyl carrier protein + 0.092476 Peptidoglycan polymer (n subunits) + 0.0057915 Adenosylcobalamin + 0.50006 L-alanine + 0.0057915 S-Adenosyl-L-methionine + 0.28827 L-argininium(1+) + 0.23468 L-asparagine + 0.23468 L-aspartate(1-) + 40.1701 ATP + 0.0057915 calcium(2+) + 0.0057915 Chloride + 0.0057915 Coenzyme A + 0.0057915 Co2+ + 0.12988 CTP + 0.0057915 Cu2+ + 0.08898 L-cysteine + 0.023503 dATP + DNA replication + 0.023503 dTTP + 0.0057915 Flavin adenine dinucleotide oxidized + 0.0057915 Fe2+ + 0.0057915 Fe3+ + 0.25601 L-glutamine + 0.25601 L-glutamate(1-) + 0.5958 Glycine + 0.2091 GTP + 34.7965 Water + 0.092623 L-histidine + 0.28255 L-isoleucine + 0.0057915 potassium + 0.43866 L-leucine + 0.33355 L-lysinium(1+) + 0.14934 L-methionine + 0.0057915 magnesium + 0.0057915 Mn2+ + 0.0057915 Nicotinamide adenine dinucleotide + 0.0057915 Nicotinamide adenine dinucleotide phosphate + 0.18056 L-phenylalanine + 0.21543 L-proline + Protein biosynthesis + 0.0057915 Pyridoxal 5-phosphate + 0.0057915 Ubiquinone-8 + 0.0057915 Riboflavin + RNA transcription + 0.2097 L-serine + 0.0057915 sulfate + 0.0057915 Spermidine + 0.0057915 Thiamine diphosphate + 0.24665 L-threonine + 0.055157 L-tryptophan + 0.13425 L-tyrosine + 0.092476 Undecaprenyl diphosphate + 0.14027 UTP + 0.4116 L-valine + 0.0057915 Zinc => 0.092476 Peptidoglycan polymer (n-1 subunits) + 40 ADP + 0.0057915 apoprotein + Produced biomass + 0.0057915 Cobinamide + 0.0057915 5,6-Dimethylbenzimidazole + 40 proton + 39.9942 hydrogenphosphate + 0.60238 Diphosphate